Pyrimidine metabolism in Nocardia farcinica
Subsystem of KBase model GCF_001182745.1, a genome-scale metabolic model of Nocardia farcinica. It holds 29 reactions and 30 genes.
The model file names no subsystems; reactions are grouped by the subsystem or pathway that their identifiers have in BiGG, VMH, KEGG or MetaCyc, so a group may be only a fragment of its pathway.

reaction | equation | compartment | EC | gene rule | PMID
ATP:CMP phosphotransferase | ATP + CMP + H+ ⇌ ADP + CDP | cytosol | 2.7.4.14, 2.7.4.25 | AMO33_RS10235 | -
2'-Deoxycytidine diphosphate:oxidized-thioredoxin 2'-oxidoreductase | CDP + trdrd → H2O + dCDP + trdox | cytosol | 1.17.4.1 | AMO33_RS27235 and AMO33_RS27230 and AMO33_RS27275 | -
ATP:dCDP phosphotransferase | ATP + dCDP ⇌ ADP + dCTP | cytosol | 2.7.4.6 | AMO33_RS13480 | -
ATP:dCMP phosphotransferase | ATP + H+ + dCMP ⇌ ADP + dCDP | cytosol | 2.7.4.14, 2.7.4.25 | AMO33_RS10235 | -
NADPH:oxidized-thioredoxin oxidoreductase | NADPH + H+ + trdox ⇌ NADP + trdrd | cytosol | 1.6.4.5, 1.8.1.9 | AMO33_RS22320 and AMO33_RS26315 and AMO33_RS20395 | -
2'-Deoxyuridine 5'-diphosphate:oxidized-thioredoxin 2'-oxidoreductase | UDP + trdrd → H2O + dUDP + trdox | cytosol | 1.17.4.1 | AMO33_RS27230 and AMO33_RS27235 and AMO33_RS27275 | -
ATP:dUDP phosphotransferase | ATP + dUDP ⇌ ADP + dUTP | cytosol | 2.7.4.6 | AMO33_RS13480 | -
dUTP nucleotidohydrolase | H2O + dUTP → PPi + 2 H+ + dUMP | cytosol | 3.6.1.19, 3.6.1.23 | AMO33_RS00725 | -
5,10-Methylenetetrahydrofolate:dUMP C-methyltransferase | 5-10-Methylenetetrahydrofolate + dUMP → dTMP + Dihydrofolate | cytosol | 2.1.1.45 | AMO33_RS23685 | -
ATP:dTMP phosphotransferase | ATP + H+ + dTMP ⇌ ADP + dTDP | cytosol | 2.7.4.12, 2.7.4.13, 2.7.4.9 | AMO33_RS25815 | -
ATP:dTDP phosphotransferase | ATP + dTDP ⇌ ADP + TTP | cytosol | 2.7.4.6 | AMO33_RS13480 | -
ATP:CDP phosphotransferase | ATP + CDP ⇌ ADP + CTP | cytosol | 2.7.4.6 | AMO33_RS13480 | -
UTP:ammonia ligase(ADP-forming) | ATP + NH3 + UTP ⇌ ADP + Phosphate + CTP + 2 H+ | cytosol | 6.3.4.2 | AMO33_RS10270 | -
Orotidine-5'-phosphate:diphosphate phospho-alpha-D-ribosyl-transferase | PRPP + Orotate → PPi + H+ + Orotidylic acid | cytosol | 2.4.2.10 | AMO33_RS21705 | -
orotidine-5'-phosphate carboxy-lyase (UMP-forming) | H+ + Orotidylic acid → CO2 + UMP | cytosol | 4.1.1.23 | AMO33_RS02080 | -
ATP:UMP phosphotransferase | ATP + H+ + UMP → ADP + UDP | cytosol | 2.7.4.14, 2.7.4.22, 2.7.4.4 | - | -
(S)-Dihydroorotate amidohydrolase | H2O + S-Dihydroorotate ⇌ H+ + N-Carbamoyl-L-aspartate | cytosol | 3.5.2.3 | AMO33_RS02060 | -
ITP:cytidine 5'-phosphotransferase | ITP + Cytidine ⇌ CMP + H+ + IDP | cytosol | 2.7.1.48 | AMO33_RS10235 | -
thymidine:phosphate deoxy-alpha-D-ribosyltransferase | Phosphate + Thymidine ⇌ Thymine + deoxyribose-1-phosphate | cytosol | 2.4.2.2, 2.4.2.4 | AMO33_RS15505 and AMO33_RS09170 | -
deoxyuridine:orthophosphate 2-deoxy-D-ribosyltransferase | Phosphate + Deoxyuridine ⇌ Uracil + deoxyribose-1-phosphate | cytosol | 2.4.2.1, 2.4.2.23, 2.4.2.3 | AMO33_RS15455 | -
uracil hydro-lyase (adding D-ribose 5-phosphate;pseudouridine-5'-phosphate-forming) | Uracil + ribose-5-phosphate → H2O + Pseudouridine 5'-phosphate | cytosol | 3.2.-.-, 4.2.1.70 | (AMO33_RS28610 and AMO33_RS16055) or (AMO33_RS10240 and AMO33_RS11380) | -
UMP:diphosphate phospho-alpha-D-ribosyltransferase | Uracil + PRPP → PPi + H+ + UMP | cytosol | 2.4.2.9 | AMO33_RS15465 and AMO33_RS02050 | -
P1,P4-bis(5'-uridyl)-tetraphosphate uridylohydrolase | H2O + UppppU → UTP + H+ + UMP | cytosol | 3.6.1.17 | AMO33_RS17865 and AMO33_RS15210 | -
UTP:L-glutamine amido-ligase (ADP-forming) | H2O + ATP + L-Glutamine + UTP → ADP + Phosphate + L-Glutamate + CTP + 2 H+ | cytosol | 6.3.4.2 | AMO33_RS10270 | -
ATP:UDP phosphotransferase | ATP + UDP ⇌ ADP + UTP | cytosol | 2.7.4.6 | AMO33_RS13480 | -
hydrogen-carbonate:L-glutamine amido-ligase (ADP-forming, carbamate-phosphorylating) | H2O + 2 ATP + L-Glutamine + H2CO3 → 2 ADP + Phosphate + L-Glutamate + 2 H+ + Carbamoylphosphate | cytosol | 6.3.5.5 | AMO33_RS02070 and AMO33_RS02075 | -
Carbamoyl-phosphate:L-aspartate carbamoyltransferase | L-Aspartate + Carbamoylphosphate → Phosphate + H+ + N-Carbamoyl-L-aspartate | cytosol | 2.1.3.2 | AMO33_RS02055 | -
Deoxycytidine aminohydrolase | H2O + H+ + Deoxycytidine → NH3 + Deoxyuridine | cytosol | 3.5.4.14, 3.5.4.5 | AMO33_RS15510 | -
Cytidine aminohydrolase | H2O + H+ + Cytidine → NH3 + Uridine | cytosol | 3.5.4.5 | AMO33_RS15510 | -

Genes: AMO33_RS10235, AMO33_RS13480, AMO33_RS02080, AMO33_RS21705, AMO33_RS02060, AMO33_RS15505, AMO33_RS09170, AMO33_RS28610, AMO33_RS16055, AMO33_RS10240, AMO33_RS11380, AMO33_RS15465, AMO33_RS02050, AMO33_RS10270, AMO33_RS02055, AMO33_RS17865, AMO33_RS15210, AMO33_RS02070, AMO33_RS02075, AMO33_RS15510, AMO33_RS27235, AMO33_RS27230, AMO33_RS27275, AMO33_RS15455, AMO33_RS00725, AMO33_RS25815, AMO33_RS22320, AMO33_RS26315, AMO33_RS20395, AMO33_RS23685